# Pyruvate metabolism - Methanosarcina mazei Go1
KEGG pathway mma00620
Organism: Methanosarcina mazei Go1 (Prokaryotes > Archaea > Methanobacteriota > Methanosarcina)
Derived from the reference map by orthology, which does not show that the pathway is active here.
Class: Metabolism > Carbohydrate metabolism

[Phosphate acetyltransferase-acetate kinase pathway, acetyl-CoA => acetate (module M00579, complete in this genome)]
1) Acetyl-CoA <=> Acetyl phosphate. Acetyl-CoA + Orthophosphate <=> CoA + Acetyl phosphate (R00230, EC 2.3.1.8). Catalysed by phosphate acetyltransferase: MM_0496.
2) Acetyl phosphate <=> Acetate. ATP + Acetate <=> ADP + Acetyl phosphate (R00315, EC 2.7.2.1). Catalysed by acetate kinase: MM_0495.

[CAM (Crassulacean acid metabolism), dark (module M00168, complete in this genome)]
1) Phosphoenolpyruvate + CO2 => Oxaloacetate. Orthophosphate + Oxaloacetate <=> H2O + Phosphoenolpyruvate + CO2 (R00345, EC 4.1.1.31). Catalysed by phosphoenolpyruvate carboxylase: MM_3212.
2) Oxaloacetate <=> (S)-Malate. (S)-Malate + NAD+ <=> Oxaloacetate + NADH + H+ (R00342, EC 1.1.1.37). Catalysed by malate dehydrogenase: MM_1966.

[Further reactions]
  Pyruvate <=> Acetyl-CoA. 2 Reduced ferredoxin + Acetyl-CoA + CO2 + 2 H+ <=> 2 Oxidized ferredoxin + Pyruvate + CoA (R01196, EC 1.2.7.1, 1.2.7.11). Catalysed by pyruvate ferredoxin oxidoreductase alpha subunit: MM_1340; pyruvate ferredoxin oxidoreductase beta subunit: MM_1339; pyruvate ferredoxin oxidoreductase delta subunit: MM_1341; pyruvate ferredoxin oxidoreductase gamma subunit: MM_1342; 2-oxoglutarate/2-oxoacid ferredoxin oxidoreductase subunit alpha: MM_0420; 2-oxoglutarate/2-oxoacid ferredoxin oxidoreductase subunit beta: MM_0419.
  Pyruvate <=> Phosphoenolpyruvate. ATP + Pyruvate + Orthophosphate <=> AMP + Phosphoenolpyruvate + Diphosphate (R00206, EC 2.7.9.1). Catalysed by pyruvate, orthophosphate dikinase: MM_1770.
  Pyruvate <=> Phosphoenolpyruvate. ATP + Pyruvate + H2O <=> AMP + Phosphoenolpyruvate + Orthophosphate (R00199, EC 2.7.9.2). Catalysed by pyruvate, water dikinase: MM_2723.
  Phosphoenolpyruvate => Pyruvate. ATP + Pyruvate <=> ADP + Phosphoenolpyruvate (R00200, EC 2.7.1.40). Catalysed by pyruvate kinase: MM_0715.
  Acetyl phosphate => Acetate. Acetyl phosphate + H2O <=> Acetate + Orthophosphate (R00317, EC 3.6.1.7). Catalysed by acylphosphatase: MM_2777.
  Acetate <=> Acetyl-CoA. ATP + Acetate + CoA <=> ADP + Acetyl-CoA + Orthophosphate (R00229, EC 6.2.1.13). Catalysed by acetate---CoA ligase (ADP-forming) subunit alpha: MM_0358; acetate---CoA ligase (ADP-forming) subunit beta: MM_0493.
  Acetate <=> Acetyl adenylate. ATP + Acetate <=> Diphosphate + Acetyl adenylate (R00316, EC 6.2.1.1). Catalysed by acetyl-CoA synthetase: MM_3180.
  Acetyl adenylate <=> Acetyl-CoA. Acetyl adenylate + CoA <=> AMP + Acetyl-CoA (R00236, EC 6.2.1.1). Catalysed by acetyl-CoA synthetase: MM_3180.
  Acetyl-CoA => Acetoacetyl-CoA. 2 Acetyl-CoA <=> CoA + Acetoacetyl-CoA (R00238, EC 2.3.1.9). Catalysed by acetyl-CoA C-acetyltransferase: MM_0870.
  Acetyl-CoA => (R)-2-Hydroxybutane-1,2,4-tricarboxylate. Acetyl-CoA + H2O + 2-Oxoglutarate <=> (R)-2-Hydroxybutane-1,2,4-tricarboxylate + CoA (R00271, EC 2.3.3.14). Catalysed by methanogen homocitrate synthase: MM_2785.
  (S)-Malate <=> Pyruvate. (S)-Malate + NAD+ <=> Pyruvate + CO2 + NADH + H+ (R00214, EC 1.1.1.38). Catalysed by malate dehydrogenase (oxaloacetate-decarboxylating): MM_2632.
  Pyruvate => Oxaloacetate. ATP + Pyruvate + HCO3- <=> ADP + Orthophosphate + Oxaloacetate (R00344, EC 6.4.1.1). Catalysed by pyruvate carboxylase subunit A: MM_1828; pyruvate carboxylase subunit B: MM_1827.
  Acetyl-CoA => alpha-Isopropylmalate. alpha-Isopropylmalate + CoA <=> Acetyl-CoA + 3-Methyl-2-oxobutanoic acid + H2O (R01213, EC 2.3.3.13). Catalysed by 2-isopropylmalate synthase: MM_1284.
  Phosphoenolpyruvate => Pyruvate. Nucleoside triphosphate + Pyruvate <=> NDP + Phosphoenolpyruvate (R02320, EC 2.7.1.40). Catalysed by pyruvate kinase: MM_0715.
  (S)-Malate <=> Fumarate. (S)-Malate <=> Fumarate + H2O (R01082, EC 4.2.1.2). Catalysed by fumarate hydratase subunit alpha: MM_3066; fumarate hydratase subunit beta: MM_3067.
  (S)-Lactate <=> (R)-Lactate (R01450, EC 5.1.2.1). Catalysed by lactate racemase: MM_2302, MM_2303.
  Ethanol <=> Acetaldehyde. Ethanol + NAD+ <=> Acetaldehyde + NADH + H+ (R00754, EC 1.1.1.1). Catalysed by alcohol dehydrogenase: MM_2769.
  (R)-S-Lactoylglutathione => (R)-Lactate. (R)-S-Lactoylglutathione + H2O <=> Glutathione + (R)-Lactate (R01736, EC 3.1.2.6). Catalysed by hydroxyacylglutathione hydrolase: MM_2931, MM_1286.
  (R)-S-Lactoylglutathione <=> Methylglyoxal. (R)-S-Lactoylglutathione <=> Glutathione + Methylglyoxal (R02530, EC 4.4.1.5). Catalysed by lactoylglutathione lyase: MM_3029.

[Modules complete in this genome]
  Phosphate acetyltransferase-acetate kinase pathway, acetyl-CoA => acetate (M00579)
  CAM (Crassulacean acid metabolism), dark (M00168)
  Pyruvate oxidation, pyruvate => acetyl-CoA (M00307)
